Pyrimidine metabolism in Amphibacillus xylanus (strain ATCC 51415 / DSM 6626 / JCM 7361 / LMG 17667 / NBRC 15112 / Ep01)
Subsystem of Path2Models BMID000000142278, a genome-scale metabolic model of Amphibacillus xylanus (strain ATCC 51415 / DSM 6626 / JCM 7361 / LMG 17667 / NBRC 15112 / Ep01). It holds 38 reactions and 38 genes.
The model assigns no subsystems; reactions are grouped by the KEGG pathway of their KEGG reaction, so a group may be only a fragment of its pathway. Arrows are two-way because the pipeline did not curate directions.

- UDP + ADP ⇌ ATP + UMP(2-) in the intracellular. ATP:UMP phosphotransferase (EC 2.7.4.14, 2.7.4.22, 2.7.4.25, 2.7.4.4), encoded by AXY_14690 or AXY_12290. KEGG R00158.
- uracil + 5-phosphoribosyl diphosphate ⇌ diphosphate(3-) + UMP(2-) in the intracellular. UMP:diphosphate phospho-alpha-D-ribosyltransferase (EC 2.4.2.9), encoded by AXY_15650 or AXY_20500. KEGG R00966.
- orotate + 5-phosphoribosyl diphosphate ⇌ diphosphate(3-) + orotidine 5'-phosphate(3-) in the intracellular. Orotidine-5'-phosphate:diphosphate phospho-alpha-D-ribosyl-transferase (EC 2.4.2.10), encoded by AXY_15580. KEGG R01870.
- H(+) + orotidine 5'-phosphate(3-) ⇌ CO(2) + UMP(2-) in the intracellular. orotidine-5'-phosphate carboxy-lyase (UMP-forming) (EC 4.1.1.23), encoded by AXY_15590. KEGG R00965.
- H(+) + diphosphate(3-) + UMP(2-) ⇌ UTP (3-) + H2O in the intracellular. Uridine triphosphate pyrophosphohydrolase (EC 3.1.3.31, 3.1.4.1, 3.6.1.19, 3.6.1.23, 3.6.1.8, 3.6.1.9), encoded by AXY_09840. KEGG R00662.
- diphosphate(3-) + A 3'-phosphopolynucleotide ⇌ UTP (3-) + A 3'-phosphopolynucleotide in the intracellular. UTP:RNA uridylyltransferase (EC 2.7.7.48, 2.7.7.52, 2.7.7.6), encoded by AXY_01150 or AXY_01160 or AXY_01500 or AXY_15490 or AXY_20680. KEGG R00443.
- UDP + A 3'-phosphopolynucleotide ⇌ A 3'-phosphopolynucleotide + phosphate in the intracellular. polyribonucleotide:phosphate uridylyltransferase (EC 2.7.7.8), encoded by AXY_14520. KEGG R00438.
- A 3'-phosphopolynucleotide + CTP(3-) ⇌ diphosphate(3-) + A 3'-phosphopolynucleotide in the intracellular. CTP:RNA cytidylyltransferase (DNA-directed) (EC 2.7.7.48, 2.7.7.6), encoded by AXY_01150 or AXY_01160 or AXY_01500 or AXY_15490 or AXY_20680. KEGG R00442.
- CDP + A 3'-phosphopolynucleotide ⇌ A 3'-phosphopolynucleotide + phosphate in the intracellular. polyribonucleotide:phosphate cytidylyltransferase (EC 2.7.7.8), encoded by AXY_14520. KEGG R00440.
- diphosphate(3-) + DNA ⇌ dCTP(3-) + DNA in the intracellular. Deoxycytidine triphosphate:DNA deoxynucleotidyltransferase (DNA-directed) (EC 2.7.7.7), encoded by AXY_00020 or AXY_00190 or AXY_00330 or AXY_09260 or AXY_09390 or AXY_10910 or AXY_14630. KEGG R00377.
- thioredoxin + CTP(3-) ⇌ thioredoxin disulfide + H2O + dCTP(3-) in the intracellular. 2'-Deoxyuridine 5'-triphosphate:oxydized-thioredoxin 2'-oxidoreductase (EC 1.17.4.2), encoded by AXY_23180. KEGG R02022.
- thioredoxin + UDP ⇌ thioredoxin disulfide + H2O + dUDP in the intracellular. 2'-Deoxyuridine 5'-diphosphate:oxidized-thioredoxin 2'-oxidoreductase (EC 1.17.4.1), encoded by AXY_13080 or AXY_13090. KEGG R02018.
- dUDP + ADP ⇌ dUMP + ATP in the intracellular. ATP:dUMP phosphotransferase (EC 2.7.4.14, 2.7.4.22, 2.7.4.25, 2.7.4.4, 2.7.4.9, 2.7.4.-), encoded by AXY_00300. KEGG R02098.
- H(+) + H2O + dCMP(2-) ⇌ NH4(+) + dUMP in the intracellular. dCMP aminohydrolase (EC 3.5.4.12, 3.5.4.14), encoded by AXY_10890. KEGG R01663.
- H2O + dUTP(3-) ⇌ H(+) + diphosphate(3-) + dUMP in the intracellular. dUTP nucleotidohydrolase (EC 3.6.1.19, 3.6.1.23), encoded by AXY_09550 or AXY_09840. KEGG R02100.
- H(+) + dUMP + ADP ⇌ ATP + 2'-deoxyuridine in the intracellular. ATP:deoxyuridine 5'-phosphotransferase (EC 2.7.1.21, 2.7.1.76), encoded by AXY_20600. KEGG R02099.
- H(+) + H2O + 2'-deoxycytidine ⇌ NH4(+) + 2'-deoxyuridine in the intracellular. Deoxycytidine aminohydrolase (EC 3.5.4.14, 3.5.4.5), encoded by AXY_02590. KEGG R02485.
- 2'-deoxyuridine + phosphate ⇌ uracil + 2-deoxy-alpha-D-ribose 1-phosphate(2-) in the intracellular. deoxyuridine:orthophosphate 2-deoxy-D-ribosyltransferase (EC 2.4.2.1, 2.4.2.2, 2.4.2.23, 2.4.2.4), encoded by AXY_02580 or AXY_08500. KEGG R02484.
- 2 H(+) + CTP(3-) + ADP + phosphate ⇌ UTP (3-) + NH4(+) + ATP in the intracellular. UTP:ammonia ligase (ADP-forming) (EC 6.3.4.2), encoded by AXY_20670. KEGG R00571.
- H(+) + H2O + cytidine ⇌ NH4(+) + uridine in the intracellular. Cytidine aminohydrolase (EC 3.5.4.5), encoded by AXY_02590. KEGG R01878.
- 2 H(+) + CTP(3-) + ADP + L-glutamate + phosphate ⇌ UTP (3-) + H2O + ATP + L-glutamine zwitterion in the intracellular. UTP:L-glutamine amido-ligase (ADP-forming) (EC 6.3.4.2), encoded by AXY_20670. KEGG R00573.
- thioredoxin disulfide + H2O + dUTP(3-) ⇌ UTP (3-) + thioredoxin in the intracellular. 2'-Deoxyuridine 5'-triphosphate:oxydized-thioredoxin 2'-oxidoreductase (EC 1.17.4.2), encoded by AXY_23180. KEGG R02023.
- H(+) + thioredoxin disulfide + NADPH ⇌ thioredoxin + NADP(+) in the intracellular. NADPH:oxidized-thioredoxin oxidoreductase (EC 1.6.4.5, 1.8.1.9), encoded by AXY_06900 or AXY_08450. KEGG R02016.
- thioredoxin + CDP ⇌ thioredoxin disulfide + H2O + dCDP in the intracellular. 2'-Deoxycytidine diphosphate:oxidized-thioredoxin 2'-oxidoreductase (EC 1.17.4.1), encoded by AXY_13080 or AXY_13090. KEGG R02024.
- dCDP + ADP ⇌ dCMP(2-) + ATP in the intracellular. ATP:dCMP phosphotransferase (EC 2.7.4.14, 2.7.4.25, 2.7.4.-), encoded by AXY_12290. KEGG R01665.
- H2O + dCDP ⇌ H(+) + dCMP(2-) + phosphate in the intracellular. dCDP nucleotidohydrolase (EC 3.6.1.12, 3.6.1.15, 3.6.1.19, 3.6.1.6, 3.6.1.9), encoded by AXY_12290. KEGG R01667.
- (6R)-5,10-methylenetetrahydrofolate + dUMP ⇌ dTMP + dihydrofolate(2-) in the intracellular. 5,10-Methylenetetrahydrofolate:dUMP C-methyltransferase (EC 2.1.1.45), encoded by AXY_12820. KEGG R02101.
- dTDP + ADP ⇌ dTMP + ATP in the intracellular. ATP:dTMP phosphotransferase (EC 2.7.4.12, 2.7.4.9), encoded by AXY_00300. KEGG R02094.
- H(+) + dTMP + ADP ⇌ ATP + thymidine in the intracellular. ATP:thymidine 5'-phosphotransferase (EC 2.7.1.21), encoded by AXY_20600. KEGG R01567.
- diphosphate(3-) + DNA ⇌ dTTP(3-) + DNA in the intracellular. deoxythymidine triphosphate:DNA deoxynucleotidyltransferase (DNA-directed) (EC 2.7.7.7), encoded by AXY_00020 or AXY_00190 or AXY_00330 or AXY_09260 or AXY_09390 or AXY_10910 or AXY_14630. KEGG R00378.
- orotate + succinate(2-) ⇌ (S)-dihydroorotate + fumarate(2-) in the intracellular. (S)-dihydroorotate:fumarate oxidoreductase (EC 1.3.98.1), encoded by AXY_15600. KEGG R01867.
- H2O + (S)-dihydroorotate ⇌ H(+) + N-carbamoyl-L-aspartate(2-) in the intracellular. (S)-dihydroorotate amidohydrolase (EC 3.5.2.3), encoded by AXY_15620. KEGG R01993.
- H(+) + N-carbamoyl-L-aspartate(2-) + phosphate ⇌ carbamoyl phosphate(2-) + L-aspartate(1-) in the intracellular. carbamoyl-phosphate:L-aspartate carbamoyltransferase (EC 2.1.3.2), encoded by AXY_15630. KEGG R01397.
- orotate + a quinol ⇌ a quinone + (S)-dihydroorotate in the intracellular. (S)-dihydroorotate:quinone oxidoreductase (EC 1.3.5.2), encoded by AXY_15600. KEGG R01868.
- H(+) + NADH(2-) + orotate ⇌ (S)-dihydroorotate + NAD(+) in the intracellular. (S)-dihydroorotate:NAD+ oxidoreductase (EC 1.3.1.14, 1.3.3.2, 1.3.99.11), encoded by AXY_15600. KEGG R01869.
- CDP + ADP ⇌ ATP + CMP in the intracellular. ATP:CMP phosphotransferase (EC 2.7.4.14, 2.7.4.25, 2.7.4.3), encoded by AXY_12290. KEGG R00512.
- cytidine + phosphate ⇌ alpha-D-ribose 1-phosphate(2-) + cytosine in the intracellular. Cytidine:orthophosphate alpha-D-ribosyltransferase (EC 2.4.2.2), encoded by AXY_02560. KEGG R02296.
- H2O + cytidine ⇌ beta-D-ribose + cytosine in the intracellular. Cytidine ribohydrolase (EC 3.2.2.1, 3.2.2.3, 3.2.2.8), encoded by AXY_02560. KEGG R02137.